One subsystem of 1496.6009.PATRIC.KEGGprot.bhi (csbl/cdifficile_diet_interactions), a genome-scale metabolic model of an organism or community that the file does not name: 4 reactions and 10 genes.
The model file names no subsystems; reactions are grouped by the subsystem or pathway that their identifiers have in BiGG, VMH, KEGG or MetaCyc, so a group may be only a fragment of its pathway.
Gene identifiers with a prefix, such as pnp:IJ22_48610, appear to be sequence matches in KEGG and can belong to other species.

1. 2-Hydroxymuconate-Semialdehyde Formylhydrolase, EC 3.7.1.9
   2-Hydroxymuconic semialdehyde + H2O → Formate + H+ + Oxopent-4-enoate  (cytosol)
   Genes: pnp:IJ22_48610

2. 4-Carboxymuconolactone carboxy-lyase, EC 4.1.1.44
   4-Carboxymuconolactone + H+ → CO2 + 3-oxoadipate-enol-lactone  (cytosol)
   Genes: rsc:RCFBP_11121 or mhu:Mhun_2735

3. 4-Carboxymethylbut-3-en-4-olide enol-lactonohydrolase, EC 3.1.1.24
   3-oxoadipate-enol-lactone + H2O ⇌ 3-Oxoadipate + H+  (cytosol)
   Genes: play:DNR44_016215 or fsu:Fisuc_1824 or prt:AUC31_05655 or prv:G7070_02385 or hru:Halru_2066 or bcl:ABC1120

4. 2,5-Dihydro-5-oxofuran-2-acetate lyase (decyclizing), EC 5.5.1.1
   cis,cis-Muconate + H+ ⇌ (+)-Muconolactone  (cytosol)
   Genes: bkw:BkAM31D_16425

Subsystem: Benzoate degradation